A KEGG organism pathway
Organism: Methylomonas paludis (Prokaryotes > Bacteria > other Gammaproteobacteria > Methylomonas) (part 4 of 6)
Genes are placed on KEGG's reference pathway by orthology. The organism may not use every step.

[Reaction sequence 60]
Step 7: 2-Methoxy-6-all-trans-polyprenyl-1,4-benzoquinol <=> 5-Methoxy-2-methyl-3-(all-trans-polyprenyl)benzene-1,4-diol. S-Adenosyl-L-methionine + 2-Methoxy-6-all-trans-polyprenyl-1,4-benzoquinol <=> S-Adenosyl-L-homocysteine + 5-Methoxy-2-methyl-3-(all-trans-polyprenyl)benzene-1,4-diol (R09737, EC 2.1.1.201). Catalysed by demethylmenaquinone methyltransferase / 2-methoxy-6-polyprenyl-1,4-benzoquinol methylase: ubiE (KEF85_09445).
Step 8: 5-Methoxy-2-methyl-3-(all-trans-polyprenyl)benzene-1,4-diol <=> 3-Demethylubiquinol. 5-Methoxy-2-methyl-3-(all-trans-polyprenyl)benzene-1,4-diol + Reduced acceptor + Oxygen <=> 3-Demethylubiquinol + Acceptor + H2O (R12067, EC 1.14.99.60). Catalysed by 3-demethoxyubiquinol 3-hydroxylase: KEF85_03410.
Step 9: 3-Demethylubiquinol <=> Ubiquinol. S-Adenosyl-L-methionine + 3-Demethylubiquinol <=> S-Adenosyl-L-homocysteine + Ubiquinol (R12657, EC 2.1.1.64). Catalysed by 2-polyprenyl-6-hydroxyphenyl methylase / 3-demethylubiquinone-9 3-methyltransferase: ubiG.

[Reaction sequence 61 (genes listed for only part of it)]
Step 1: D-Glyceraldehyde 3-phosphate + Pyruvate <=> 1-Deoxy-D-xylulose 5-phosphate. Pyruvate + D-Glyceraldehyde 3-phosphate <=> 1-Deoxy-D-xylulose 5-phosphate + CO2 (R05636, EC 2.2.1.7). Catalysed by 1-deoxy-D-xylulose-5-phosphate synthase: dxs (KEF85_15875).
Step 2: 1-Deoxy-D-xylulose 5-phosphate <=> 2-C-Methyl-D-erythritol 4-phosphate. 2-C-Methyl-D-erythritol 4-phosphate + NADP+ <=> 1-Deoxy-D-xylulose 5-phosphate + NADPH + H+ (R05688, EC 1.1.1.267). Catalysed by 1-deoxy-D-xylulose-5-phosphate reductoisomerase: ispC (KEF85_04580).
Step 3: 2-C-Methyl-D-erythritol 4-phosphate <=> 4-(Cytidine 5'-diphospho)-2-C-methyl-D-erythritol. 2-C-Methyl-D-erythritol 4-phosphate + CTP <=> 4-(Cytidine 5'-diphospho)-2-C-methyl-D-erythritol + Diphosphate (R05633, EC 2.7.7.60). Catalysed by 2-C-methyl-D-erythritol 4-phosphate cytidylyltransferase: ispD (KEF85_01660).
Step 4: 4-(Cytidine 5'-diphospho)-2-C-methyl-D-erythritol <=> 2-Phospho-4-(cytidine 5'-diphospho)-2-C-methyl-D-erythritol. 4-(Cytidine 5'-diphospho)-2-C-methyl-D-erythritol + ATP <=> 2-Phospho-4-(cytidine 5'-diphospho)-2-C-methyl-D-erythritol + ADP (R05634, EC 2.7.1.148). Catalysed by 4-diphosphocytidyl-2-C-methyl-D-erythritol kinase: ispE (KEF85_13275).
Step 5: 2-Phospho-4-(cytidine 5'-diphospho)-2-C-methyl-D-erythritol <=> 2-C-Methyl-D-erythritol 2,4-cyclodiphosphate. 2-Phospho-4-(cytidine 5'-diphospho)-2-C-methyl-D-erythritol <=> 2-C-Methyl-D-erythritol 2,4-cyclodiphosphate + CMP (R05637, EC 4.6.1.12). Catalysed by 2-C-methyl-D-erythritol 2,4-cyclodiphosphate synthase: ispF (KEF85_01655).
Step 6: 2-C-Methyl-D-erythritol 2,4-cyclodiphosphate <=> 1-Hydroxy-2-methyl-2-butenyl 4-diphosphate. 2-C-Methyl-D-erythritol 2,4-cyclodiphosphate + 2 Reduced ferredoxin <=> 1-Hydroxy-2-methyl-2-butenyl 4-diphosphate + H2O + 2 Oxidized ferredoxin (R08689, EC 1.17.7.1). Catalysed by (E)-4-hydroxy-3-methylbut-2-enyl-diphosphate synthase: ispG (KEF85_03880). Alternatively: 1-Hydroxy-2-methyl-2-butenyl 4-diphosphate + H2O + Oxidized flavodoxin <=> 2-C-Methyl-D-erythritol 2,4-cyclodiphosphate + Reduced flavodoxin (R10859, EC 1.17.7.3). Catalysed by (E)-4-hydroxy-3-methylbut-2-enyl-diphosphate synthase: ispG.
Step 7: 1-Hydroxy-2-methyl-2-butenyl 4-diphosphate <=> Isopentenyl diphosphate. 1-Hydroxy-2-methyl-2-butenyl 4-diphosphate + 2 Reduced ferredoxin + 2 H+ <=> Isopentenyl diphosphate + 2 Oxidized ferredoxin + H2O (R05884, EC 1.17.7.4). Catalysed by 4-hydroxy-3-methylbut-2-en-1-yl diphosphate reductase: ispH (KEF85_14145).
Step 8: Isopentenyl diphosphate <=> Dimethylallyl diphosphate. Reaction R01123. No gene is listed for this step.

[Reaction sequence 62]
Step 1: L-Glutamine <=> Carbamoyl phosphate. 2 ATP + L-Glutamine + HCO3- + H2O <=> 2 ADP + Orthophosphate + L-Glutamate + Carbamoyl phosphate (R00575, EC 6.3.5.5). Catalysed by carbamoyl-phosphate synthase large subunit: carB (KEF85_10625); carbamoyl-phosphate synthase small subunit: carA (KEF85_10630).
Step 2: Carbamoyl phosphate <=> N-Carbamoyl-L-aspartate. Carbamoyl phosphate + L-Aspartate <=> Orthophosphate + N-Carbamoyl-L-aspartate (R01397, EC 2.1.3.2). Catalysed by aspartate carbamoyltransferase catalytic subunit: KEF85_13500.
Step 3: N-Carbamoyl-L-aspartate <=> (S)-Dihydroorotate. (S)-Dihydroorotate + H2O <=> N-Carbamoyl-L-aspartate (R01993, EC 3.5.2.3). Catalysed by dihydroorotase: pyrC (KEF85_03280), KEF85_13505.
Step 4: (S)-Dihydroorotate <=> Orotate. (S)-Dihydroorotate + Fumarate <=> Orotate + Succinate (R01867, EC 1.3.98.1). Catalysed by dihydroorotate dehydrogenase (fumarate): KEF85_07025. Alternatively: (S)-Dihydroorotate + Quinone <=> Orotate + Hydroquinone (R01868, EC 1.3.5.2). Catalysed by dihydroorotate dehydrogenase: KEF85_15255.
Step 5: Orotate + 5-Phospho-alpha-D-ribose 1-diphosphate <=> Orotidine 5'-phosphate. Orotidine 5'-phosphate + Diphosphate <=> Orotate + 5-Phospho-alpha-D-ribose 1-diphosphate (R01870, EC 2.4.2.10). Catalysed by orotate phosphoribosyltransferase: pyrE (KEF85_15375).
Step 6: Orotidine 5'-phosphate <=> UMP. Orotidine 5'-phosphate <=> UMP + CO2 (R00965, EC 4.1.1.23). Catalysed by orotidine-5'-phosphate decarboxylase: pyrF (KEF85_00125).

[Reaction sequence 63 (genes listed for only part of it)]
Step 1: L-Aspartate <=> 4-Phospho-L-aspartate. Reaction R00480 (KEF85_11395), as in step 1 of reaction sequence 8.
Step 2: 4-Phospho-L-aspartate <=> L-Aspartate 4-semialdehyde. Reaction R02291 (KEF85_00740), as in step 2 of reaction sequence 8.
Step 3: L-Aspartate 4-semialdehyde <=> L-Homoserine. L-Homoserine + NAD+ <=> L-Aspartate 4-semialdehyde + NADH + H+ (R01773, EC 1.1.1.3). Catalysed by homoserine dehydrogenase: KEF85_05130. Alternatively: L-Homoserine + NADP+ <=> L-Aspartate 4-semialdehyde + NADPH + H+ (R01775, EC 1.1.1.3). Catalysed by homoserine dehydrogenase: KEF85_05130.
Step 4: L-Homoserine <=> O-Succinyl-L-homoserine. Succinyl-CoA + L-Homoserine <=> CoA + O-Succinyl-L-homoserine (R01777, EC 2.3.1.46). Catalysed by homoserine O-succinyltransferase/O-acetyltransferase: KEF85_11245.
Step 5: O-Succinyl-L-homoserine <=> L-Cystathionine. Reaction R03260. No gene is listed for this step.
Step 6: From the product of step 3: L-Homoserine <=> O-Phospho-L-homoserine. Reaction R01771. No gene is listed for this step.
Step 7: O-Phospho-L-homoserine <=> L-Cystathionine. Reaction R13363. No gene is listed for this step.
Step 8: L-Cystathionine <=> L-Homocysteine. Reaction R01286. No gene is listed for this step.
Step 9: L-Homocysteine <=> L-Methionine. 5-Methyltetrahydrofolate + L-Homocysteine <=> Tetrahydrofolate + L-Methionine (R00946, EC 2.1.1.13). Catalysed by 5-methyltetrahydrofolate--homocysteine methyltransferase: metH (KEF85_16285). Alternatively: 5-Methyltetrahydropteroyltri-L-glutamate + L-Homocysteine <=> Tetrahydropteroyltri-L-glutamate + L-Methionine (R04405, EC 2.1.1.14). Catalysed by 5-methyltetrahydropteroyltriglutamate--homocysteine methyltransferase: metE (KEF85_02080).

[Reaction sequence 64 (genes listed for only part of it)]
Step 1: Sulfur-carrier protein <=> Adenylyl-[sulfur-carrier protein]. Reaction R07459. No gene is listed for this step.
Step 2: Adenylyl-[sulfur-carrier protein] <=> Thiocarboxy-[sulfur-carrier protein]. Reaction R07461. No gene is listed for this step.
Step 3: New starting compound: Glycine <=> Iminoglycine. Glycine + Oxygen <=> Iminoglycine + Hydrogen peroxide (R07463, EC 1.4.3.19). Catalysed by glycine oxidase: thiO (KEF85_15250).
Step 4: 1-Deoxy-D-xylulose 5-phosphate + Iminoglycine + Thiocarboxy-[sulfur-carrier protein] <=> 2-[(2R,5Z)-2-Carboxy-4-methylthiazol-5(2H)-ylidene]ethyl phosphate. 1-Deoxy-D-xylulose 5-phosphate + Iminoglycine + Thiocarboxy-[sulfur-carrier protein] <=> 2-[(2R,5Z)-2-Carboxy-4-methylthiazol-5(2H)-ylidene]ethyl phosphate + Sulfur-carrier protein + 2 H2O (R10247, EC 2.8.1.10). Catalysed by thiazole synthase: thiS (KEF85_15675).
Step 5: 2-[(2R,5Z)-2-Carboxy-4-methylthiazol-5(2H)-ylidene]ethyl phosphate <=> 2-(2-Carboxy-4-methylthiazol-5-yl)ethyl phosphate. Reaction R09977. No gene is listed for this step.
Step 6: New starting compound: Aminoimidazole ribotide <=> 4-Amino-2-methyl-5-(phosphooxymethyl)pyrimidine. Aminoimidazole ribotide + S-Adenosyl-L-methionine <=> 4-Amino-2-methyl-5-(phosphooxymethyl)pyrimidine + 5'-Deoxyadenosine + L-Methionine + Formate + CO (R03472, EC 4.1.99.17). Catalysed by phosphomethylpyrimidine synthase: thiC (KEF85_13415).
Step 7: 4-Amino-2-methyl-5-(phosphooxymethyl)pyrimidine <=> 4-Amino-5-hydroxymethyl-2-methylpyrimidine diphosphate. ATP + 4-Amino-2-methyl-5-(phosphooxymethyl)pyrimidine <=> ADP + 4-Amino-5-hydroxymethyl-2-methylpyrimidine diphosphate (R04509, EC 2.7.4.7). Catalysed by hydroxymethylpyrimidine/phosphomethylpyrimidine kinase: KEF85_06680.
Step 8: 4-Amino-5-hydroxymethyl-2-methylpyrimidine diphosphate + 2-(2-Carboxy-4-methylthiazol-5-yl)ethyl phosphate <=> Thiamin monophosphate. 4-Amino-5-hydroxymethyl-2-methylpyrimidine diphosphate + 2-(2-Carboxy-4-methylthiazol-5-yl)ethyl phosphate <=> Thiamin monophosphate + Diphosphate + CO2 (R10712, EC 2.5.1.3). Catalysed by thiamine-phosphate pyrophosphorylase: KEF85_06675.
Step 9: Thiamin monophosphate <=> Thiamin diphosphate. ATP + Thiamin monophosphate <=> ADP + Thiamin diphosphate (R00617, EC 2.7.4.16). Catalysed by thiamine-monophosphate kinase: thiL (KEF85_13600).

[Reaction sequence 65 (genes listed for only part of it)]
Step 1: L-Valine <=> 3-Methyl-2-oxobutanoic acid. Reaction R01214 (KEF85_01800), as in step 5 of reaction sequence 4.
Step 2: 3-Methyl-2-oxobutanoic acid <=> 2-Dehydropantoate. 5,10-Methylenetetrahydrofolate + 3-Methyl-2-oxobutanoic acid + H2O <=> Tetrahydrofolate + 2-Dehydropantoate (R01226, EC 2.1.2.11). Catalysed by 3-methyl-2-oxobutanoate hydroxymethyltransferase: panB (KEF85_15920).
Step 3: 2-Dehydropantoate <=> (R)-Pantoate. Reaction R02472. No gene is listed for this step.
Step 4: New starting compound: L-Aspartate <=> beta-Alanine. L-Aspartate <=> beta-Alanine + CO2 (R00489, EC 4.1.1.11). Catalysed by aspartate 1-decarboxylase: KEF85_15910.
Step 5: (R)-Pantoate + beta-Alanine <=> Pantothenate. ATP + (R)-Pantoate + beta-Alanine <=> AMP + Diphosphate + Pantothenate (R02473, EC 6.3.2.1). Catalysed by pantoate--beta-alanine ligase: panC (KEF85_15915).

[Reaction sequence 66 (genes listed for only part of it)]
Step 1: D-Erythrose 4-phosphate <=> 4-Phospho-D-erythronate. Reaction R01825. No gene is listed for this step.
Step 2: 4-Phospho-D-erythronate <=> 2-Oxo-3-hydroxy-4-phosphobutanoate. Reaction R04210. No gene is listed for this step.
Step 3: 2-Oxo-3-hydroxy-4-phosphobutanoate <=> O-Phospho-4-hydroxy-L-threonine. O-Phospho-4-hydroxy-L-threonine + 2-Oxoglutarate <=> 2-Oxo-3-hydroxy-4-phosphobutanoate + L-Glutamate (R05085, EC 2.6.1.52). Catalysed by phosphoserine aminotransferase: serC.
Step 4: O-Phospho-4-hydroxy-L-threonine <=> 2-Amino-3-oxo-4-phosphonooxybutyrate. O-Phospho-4-hydroxy-L-threonine + NAD+ <=> 2-Amino-3-oxo-4-phosphonooxybutyrate + NADH + H+ (R05681, EC 1.1.1.262). Catalysed by 4-hydroxythreonine-4-phosphate dehydrogenase: pdxA (KEF85_04380).
Step 5: 2-Amino-3-oxo-4-phosphonooxybutyrate <=> 3-Amino-2-oxopropyl phosphate. 2-Amino-3-oxo-4-phosphonooxybutyrate <=> 3-Amino-2-oxopropyl phosphate + CO2 (R07406, EC 1.1.1.262). Catalysed by 4-hydroxythreonine-4-phosphate dehydrogenase: pdxA.
Step 6: 3-Amino-2-oxopropyl phosphate <=> Pyridoxine phosphate. 3-Amino-2-oxopropyl phosphate + 1-Deoxy-D-xylulose 5-phosphate <=> Pyridoxine phosphate + Orthophosphate + 2 H2O (R05838, EC 2.6.99.2). Catalysed by pyridoxine 5-phosphate synthase: pdxJ (KEF85_09040).
Step 7: Pyridoxine phosphate <=> Pyridoxal phosphate. Reaction R00278. No gene is listed for this step.

[Reaction sequence 67]
Step 1: L-Ornithine <=> L-Glutamate 5-semialdehyde. L-Ornithine + 2-Oxoglutarate <=> L-Glutamate 5-semialdehyde + L-Glutamate (R00667, EC 2.6.1.13). Catalysed by ornithine--oxo-acid transaminase: KEF85_15860.
Step 2: L-Glutamate 5-semialdehyde <=> (S)-1-Pyrroline-5-carboxylate. L-Glutamate 5-semialdehyde <=> (S)-1-Pyrroline-5-carboxylate + H2O (R03314). Non-enzymatic.
Step 3: (S)-1-Pyrroline-5-carboxylate <=> L-Proline. L-Proline + NAD+ <=> (S)-1-Pyrroline-5-carboxylate + NADH + H+ (R01248, EC 1.5.1.2). Catalysed by pyrroline-5-carboxylate reductase: KEF85_00815. Alternatively: Reaction R01251 (KEF85_00815), as in step 4 of reaction sequence 40.
Step 4: L-Proline <=> (S)-1-Pyrroline-5-carboxylate. Reaction R01253 (putA), as in step 1 of reaction sequence 50.

[Reaction sequence 68 (genes listed for only part of it)]
Step 1: AMP <=> IMP. Reaction R00181. No gene is listed for this step.
Step 2: IMP <=> Inosine. IMP + H2O <=> Inosine + Orthophosphate (R01126, EC 3.1.3.5, 3.1.3.-). Catalysed by 5'-nucleotidase: KEF85_03675; 5'/3'-nucleotidase: surE (KEF85_12590); GMP/IMP 5'-nucleotidase: yrfG (KEF85_02625).
Step 3: From the substrate of step 1: AMP <=> Adenosine. AMP + H2O <=> Adenosine + Orthophosphate (R00183, EC 3.1.3.5). Catalysed by 5'-nucleotidase: KEF85_03675; 5'/3'-nucleotidase: surE.
Step 4: Adenosine <=> Inosine. Adenosine + H2O <=> Inosine + Ammonia (R01560, EC 3.5.4.4). Catalysed by purine-nucleoside/S-methyl-5'-thioadenosine phosphorylase / adenosine deaminase: pgeF.
Step 5: Inosine <=> Hypoxanthine. Inosine + Orthophosphate <=> Hypoxanthine + alpha-D-Ribose 1-phosphate (R01863, EC 2.4.2.1). Catalysed by purine-nucleoside/S-methyl-5'-thioadenosine phosphorylase / adenosine deaminase: pgeF; purine/pyrimidine-nucleoside phosphorylase: KEF85_12400.
Step 6: Hypoxanthine <=> Xanthine. Reaction R01768 or R01769. No gene is listed for this step.
Step 7: Xanthine <=> Urate. Reaction R02103 or R02107. No gene is listed for this step.

[Reaction sequence 69]
Step 1: Chorismate <=> Prephenate (R01715, EC 5.4.99.5). Catalysed by chorismate mutase / prephenate dehydratase: pheA (KEF85_08570).
Step 2: Prephenate <=> 3-(4-Hydroxyphenyl)pyruvate. Prephenate + NAD+ <=> 3-(4-Hydroxyphenyl)pyruvate + CO2 + NADH + H+ (R01728, EC 1.3.1.12). Catalysed by prephenate dehydrogenase: KEF85_08645.
Step 3: 3-(4-Hydroxyphenyl)pyruvate <=> L-Tyrosine. L-Tyrosine + 2-Oxoglutarate <=> 3-(4-Hydroxyphenyl)pyruvate + L-Glutamate (R00734, EC 2.6.1.1, 2.6.1.9). Catalysed by aspartate aminotransferase: KEF85_09890; histidinol-phosphate aminotransferase: KEF85_01315, KEF85_08640.

[Reaction sequence 70]
Step 1: Dimethylallyl diphosphate + Isopentenyl diphosphate <=> Geranyl diphosphate. Dimethylallyl diphosphate + Isopentenyl diphosphate <=> Diphosphate + Geranyl diphosphate (R01658, EC 2.5.1.1). Catalysed by geranylgeranyl diphosphate synthase, type II: ispA (KEF85_15820).
Step 2: Geranyl diphosphate + Isopentenyl diphosphate <=> trans,trans-Farnesyl diphosphate. Geranyl diphosphate + Isopentenyl diphosphate <=> Diphosphate + trans,trans-Farnesyl diphosphate (R02003, EC 2.5.1.10). Catalysed by geranylgeranyl diphosphate synthase, type II: ispA.
Step 3: trans,trans-Farnesyl diphosphate + Isopentenyl diphosphate <=> Geranylgeranyl diphosphate. trans,trans-Farnesyl diphosphate + Isopentenyl diphosphate <=> Diphosphate + Geranylgeranyl diphosphate (R02061, EC 2.5.1.29). Catalysed by geranylgeranyl diphosphate synthase, type II: ispA.

[Reaction sequence 71 (genes listed for only part of it)]
Step 1: Pyruvate <=> (R)-2-Methylmalate. Reaction R07399. No gene is listed for this step.
Step 2: (R)-2-Methylmalate <=> 2-Methylmaleate. (R)-2-Methylmalate <=> 2-Methylmaleate + H2O (R03896, EC 4.2.1.35). Catalysed by 3-isopropylmalate/(R)-2-methylmalate dehydratase large subunit: leuC; 3-isopropylmalate/(R)-2-methylmalate dehydratase small subunit: leuD.
Step 3: 2-Methylmaleate <=> D-erythro-3-Methylmalate. 2-Methylmaleate + H2O <=> D-erythro-3-Methylmalate (R03898, EC 4.2.1.35). Catalysed by 3-isopropylmalate/(R)-2-methylmalate dehydratase large subunit: leuC; 3-isopropylmalate/(R)-2-methylmalate dehydratase small subunit: leuD.
Step 4: D-erythro-3-Methylmalate <=> 2-Oxobutanoate. 2-Oxobutanoate + CO2 + NADH + H+ <=> D-erythro-3-Methylmalate + NAD+ (R00994, EC 1.1.1.85). Catalysed by 3-isopropylmalate dehydrogenase: leuB.

[Reaction sequence 72]
Step 1: Nitrate <=> Nitrite. Nitrite + Acceptor + H2O <=> Nitrate + Reduced acceptor (R00798, EC 1.7.99.-). Catalysed by assimilatory nitrate reductase catalytic subunit: KEF85_12060.
Step 2: Nitrite <=> Ammonia. Ammonia + 3 NAD+ + 2 H2O <=> Nitrite + 3 NADH + 3 H+ (R00787, EC 1.7.1.15, 1.7.1.4). Catalysed by nitrite reductase (NADH) large subunit: nirB (KEF85_12045); nitrite reductase (NADH) small subunit: nirD (KEF85_12050); nitrite reductase [NAD(P)H] large subunit: KEF85_12055. Alternatively: Ammonia + 3 NADP+ + 2 H2O <=> Nitrite + 3 NADPH + 3 H+ (R00789, EC 1.7.1.4). Catalysed by nitrite reductase [NAD(P)H] large subunit: KEF85_12055.

[Reaction sequence 73 (genes listed for only part of it)]
Step 1: D-Glyceraldehyde 3-phosphate <=> (5-Formylfuran-3-yl)methyl phosphate. (5-Formylfuran-3-yl)methyl phosphate + Orthophosphate + 2 H2O <=> 2 D-Glyceraldehyde 3-phosphate (R10935, EC 4.2.3.153). Catalysed by (5-formylfuran-3-yl)methyl phosphate synthase: KEF85_08895.
Step 2: (5-Formylfuran-3-yl)methyl phosphate <=> [5-(Aminomethyl)furan-3-yl]methyl phosphate. Reaction R11038. No gene is listed for this step.
Step 3: [5-(Aminomethyl)furan-3-yl]methyl phosphate <=> [5-(Aminomethyl)furan-3-yl]methyl diphosphate. Reaction R11039. No gene is listed for this step.
Step 4: New starting compound: L-Tyrosine <=> Tyramine. Reaction R00736. No gene is listed for this step.
Step 5: Tyramine <=> gamma-Glutamyltyramine. ATP + Tyramine + L-Glutamate <=> ADP + Orthophosphate + gamma-Glutamyltyramine (R10902, EC 6.3.4.24). Catalysed by tyramine---L-glutamate ligase: KEF85_11450.
Step 6: [5-(Aminomethyl)furan-3-yl]methyl diphosphate + gamma-Glutamyltyramine <=> (4-{4-[2-(gamma-L-Glutamylamino)ethyl]phenoxymethyl}furan-2-yl)methanamine. [5-(Aminomethyl)furan-3-yl]methyl diphosphate + gamma-Glutamyltyramine <=> (4-{4-[2-(gamma-L-Glutamylamino)ethyl]phenoxymethyl}furan-2-yl)methanamine + Diphosphate (R11040, EC 2.5.1.131). Catalysed by (4-(4-[2-(gamma-L-glutamylamino)ethyl]phenoxymethyl)furan-2-yl)methanamine synthase: KEF85_11445.

[Reaction sequence 74 (genes listed for only part of it)]
Step 1: 5-(2-Hydroxyethyl)-4-methylthiazole <=> 4-Methyl-5-(2-phosphooxyethyl)thiazole. Reaction R04448. No gene is listed for this step.
Step 2: New starting compound: 4-Amino-5-hydroxymethyl-2-methylpyrimidine <=> 4-Amino-2-methyl-5-(phosphooxymethyl)pyrimidine. ATP + 4-Amino-5-hydroxymethyl-2-methylpyrimidine <=> ADP + 4-Amino-2-methyl-5-(phosphooxymethyl)pyrimidine (R03471, EC 2.7.1.49). Catalysed by hydroxymethylpyrimidine/phosphomethylpyrimidine kinase: KEF85_06680.
Step 3: 4-Amino-2-methyl-5-(phosphooxymethyl)pyrimidine <=> 4-Amino-5-hydroxymethyl-2-methylpyrimidine diphosphate. Reaction R04509 (KEF85_06680), as in step 7 of reaction sequence 64.
Step 4: 4-Amino-5-hydroxymethyl-2-methylpyrimidine diphosphate + 4-Methyl-5-(2-phosphooxyethyl)thiazole <=> Thiamin monophosphate. 4-Amino-5-hydroxymethyl-2-methylpyrimidine diphosphate + 4-Methyl-5-(2-phosphooxyethyl)thiazole <=> Diphosphate + Thiamin monophosphate (R03223, EC 2.5.1.3). Catalysed by thiamine-phosphate pyrophosphorylase: KEF85_06675.

[Reaction sequence 75 (genes listed for only part of it)]
Step 1: Triacylglycerol <=> 1,2-Diacyl-sn-glycerol. Triacylglycerol + H2O <=> 1,2-Diacyl-sn-glycerol + Fatty acid (R02250, EC 3.1.1.3). Catalysed by triacylglycerol lipase: KEF85_04435.
Step 2: 1,2-Diacyl-sn-glycerol <=> 1-Acylglycerol. 1,2-Diacyl-sn-glycerol + H2O <=> 1-Acylglycerol + Fatty acid (R02687, EC 3.1.1.3). Catalysed by triacylglycerol lipase: KEF85_04435.
Step 3: 1-Acylglycerol <=> Glycerol. Reaction R01351. No gene is listed for this step.

[Reaction sequence 76]
Step 1: Starch <=> D-Glucose 1-phosphate. Starch + Orthophosphate <=> Amylose + D-Glucose 1-phosphate (R02111, EC 2.4.1.1). Catalysed by glycogen phosphorylase: KEF85_02210, glgP (KEF85_10285); 4-alpha-glucanotransferase: treY, malQ (KEF85_13960).
Step 2: D-Glucose 1-phosphate <=> D-Glucose 6-phosphate (R08639, EC 5.4.2.2). Catalysed by phosphoglucomutase: KEF85_16735.

[Reaction sequence 77 (genes listed for only part of it)]
Step 1: GMP <=> Guanosine. GMP + H2O <=> Guanosine + Orthophosphate (R01227, EC 3.1.3.5, 3.1.3.-). Catalysed by 5'-nucleotidase: KEF85_03675; 5'/3'-nucleotidase: surE; GMP/IMP 5'-nucleotidase: yrfG.
Step 2: Guanosine <=> Guanine. Guanosine + Orthophosphate <=> Guanine + alpha-D-Ribose 1-phosphate (R02147, EC 2.4.2.1). Catalysed by purine-nucleoside/S-methyl-5'-thioadenosine phosphorylase / adenosine deaminase: pgeF; purine/pyrimidine-nucleoside phosphorylase: KEF85_12400.
Step 3: Guanine <=> Xanthine. Reaction R01676. No gene is listed for this step.
Step 4: Xanthine <=> Urate. Reaction R02103 or R02107. No gene is listed for this step.

[Reaction sequence 78 (genes listed for only part of it)]
Step 1: Sedoheptulose 7-phosphate <=> D-glycero-alpha-D-manno-Heptose 7-phosphate (R09769, EC 5.3.1.28). Catalysed by D-sedoheptulose 7-phosphate isomerase: KEF85_11820, KEF85_15985.
Step 2: D-glycero-alpha-D-manno-Heptose 7-phosphate <=> D-glycero-alpha-D-manno-Heptose 1,7-bisphosphate. Reaction R09770. No gene is listed for this step.
Step 3: D-glycero-alpha-D-manno-Heptose 1,7-bisphosphate <=> D-glycero-alpha-D-manno-Heptose 1-phosphate. D-glycero-alpha-D-manno-Heptose 1,7-bisphosphate + H2O <=> D-glycero-alpha-D-manno-Heptose 1-phosphate + Orthophosphate (R09771, EC 3.1.3.83). Catalysed by D-glycero-D-manno-heptose 1,7-bisphosphate phosphatase: gmhB.
Step 4: D-glycero-alpha-D-manno-Heptose 1-phosphate <=> GDP-D-glycero-alpha-D-manno-heptose. Reaction R09772. No gene is listed for this step.

[Further reactions]
Propanoyl-CoA <=> L-erythro-3-Methylmalyl-CoA. Propanoyl-CoA + Glyoxylate <=> L-erythro-3-Methylmalyl-CoA (R00934, EC 4.1.3.24). Catalysed by malyl-CoA/(S)-citramalyl-CoA lyase: KEF85_03350.
(3S)-Citramalyl-CoA <=> Acetyl-CoA + Pyruvate (R00237, EC 4.1.3.25). Catalysed by malyl-CoA/(S)-citramalyl-CoA lyase: KEF85_03350.
trans,trans-Farnesyl diphosphate <=> Presqualene diphosphate. 2 trans,trans-Farnesyl diphosphate <=> Diphosphate + Presqualene diphosphate (R00702, EC 2.5.1.96). Catalysed by 4,4'-diapophytoene synthase: KEF85_15845.
2-Oxoglutarate + Acetyl-CoA <=> (R)-2-Hydroxybutane-1,2,4-tricarboxylate. Acetyl-CoA + H2O + 2-Oxoglutarate <=> (R)-2-Hydroxybutane-1,2,4-tricarboxylate + CoA (R00271, EC 2.3.3.14). Catalysed by homocitrate synthase NifV: nifV (KEF85_01905).
2-Oxoglutarate <=> L-Glutamate. L-Glutamate + NADP+ + H2O <=> 2-Oxoglutarate + Ammonia + NADPH + H+ (R00248, EC 1.4.1.13). Catalysed by glutamate synthase (NADPH) large chain: KEF85_03405.
trans-Anhydromevalonate 5-phosphate <=> Isopentenyl phosphate. trans-Anhydromevalonate 5-phosphate <=> Isopentenyl phosphate + CO2 (R12895, EC 4.1.1.126). Catalysed by flavin prenyltransferase: KEF85_00900.
5-Oxopentanoate <=> Glutarate. 5-Oxopentanoate + NAD+ + H2O <=> Glutarate + NADH + H+ (R02401, EC 1.2.1.20). Catalysed by succinate-semialdehyde dehydrogenase / glutarate-semialdehyde dehydrogenase: KEF85_07005, KEF85_07985.
2-Phosphoglycolate <=> Glycolate. 2-Phosphoglycolate + H2O <=> Glycolate + Orthophosphate (R01334, EC 3.1.3.18). Catalysed by phosphoglycolate phosphatase: KEF85_01005.
Glycolate + Oxygen <=> Glyoxylate + Hydrogen peroxide (R00475, EC 1.1.3.15). Catalysed by glycolate dehydrogenase iron-sulfur subunit: KEF85_01105.
Glyoxylate + L-Glutamate <=> 2-Oxoglutarate + Glycine. Glycine + 2-Oxoglutarate <=> Glyoxylate + L-Glutamate (R00372, EC 2.6.1.44). Catalysed by alanine-glyoxylate transaminase / serine-glyoxylate transaminase / serine-pyruvate transaminase: KEF85_03340.
Glyoxylate <=> Glycine. L-Alanine + Glyoxylate <=> Pyruvate + Glycine (R00369, EC 2.6.1.44). Catalysed by alanine-glyoxylate transaminase / serine-glyoxylate transaminase / serine-pyruvate transaminase: KEF85_03340.
Glycine <=> Ammonia. Glycine + Tetrahydrofolate + NAD+ <=> 5,10-Methylenetetrahydrofolate + Ammonia + CO2 + NADH + H+ (R01221, EC 1.4.1.27). Catalysed by dihydrolipoyl dehydrogenase: lpdA; glycine cleavage system H protein: gcvH (KEF85_02050).
Uridine <=> alpha-D-Ribose 1-phosphate. Uridine + Orthophosphate <=> Uracil + alpha-D-Ribose 1-phosphate (R01876, EC 2.4.2.2). Catalysed by purine/pyrimidine-nucleoside phosphorylase: KEF85_12400.
Demethylmenaquinol <=> Menaquinol. Demethylmenaquinol + S-Adenosyl-L-methionine <=> Menaquinol + S-Adenosyl-L-homocysteine (R09736, EC 2.1.1.163). Catalysed by demethylmenaquinone methyltransferase / 2-methoxy-6-polyprenyl-1,4-benzoquinol methylase: ubiE.
Cob(II)yrinate a,c diamide <=> Adenosyl cobyrinate a,c diamide. 2 ATP + 2 Cob(II)yrinate a,c diamide + [Reduced NADPH---hemoprotein reductase] <=> 2 Triphosphate + 2 Adenosyl cobyrinate a,c diamide + [Oxidized NADPH---hemoprotein reductase] (R12184, EC 2.5.1.17). Catalysed by cob(I)alamin adenosyltransferase: cobO (KEF85_04145).
Adenosyl cobyrinate a,c diamide <=> Adenosyl cobyrinate hexaamide. Adenosyl cobyrinate a,c diamide + 4 L-Glutamine + 4 ATP + 4 H2O <=> Adenosyl cobyrinate hexaamide + 4 L-Glutamate + 4 Orthophosphate + 4 ADP (R05225, EC 6.3.5.10). Catalysed by adenosylcobyric acid synthase: KEF85_16030.
trans-Cinnamate <=> cis-3-(3-Carboxyethenyl)-3,5-cyclohexadiene-1,2-diol. trans-Cinnamate + Oxygen + NADH + H+ <=> cis-3-(3-Carboxyethenyl)-3,5-cyclohexadiene-1,2-diol + NAD+ (R06783, EC 1.14.12.19). Catalysed by 3-phenylpropionate/trans-cinnamate dioxygenase ferredoxin component: KEF85_11655.
Coproporphyrin III <=> Fe-coproporphyrin III. Fe-coproporphyrin III + 2 H+ <=> Coproporphyrin III + Fe2+ (R11329, EC 4.99.1.9). Catalysed by protoporphyrin/coproporphyrin ferrochelatase: hemH.
(Z)-But-2-ene-1,2,3-tricarboxylate <=> (2S,3R)-3-Hydroxybutane-1,2,3-tricarboxylate. (2S,3R)-3-Hydroxybutane-1,2,3-tricarboxylate <=> (Z)-But-2-ene-1,2,3-tricarboxylate + H2O (R04425, EC 4.2.1.99). Catalysed by aconitate hydratase 2 / 2-methylisocitrate dehydratase: acnB.
L-Leucine <=> 4-Methyl-2-oxopentanoate. L-Leucine + 2-Oxoglutarate <=> 4-Methyl-2-oxopentanoate + L-Glutamate (R01090, EC 2.6.1.42). Catalysed by branched-chain amino acid aminotransferase: KEF85_01800.
Oxaloacetate <=> L-Aspartate. L-Aspartate + 2-Oxoglutarate <=> Oxaloacetate + L-Glutamate (R00355, EC 2.6.1.1). Catalysed by aspartate aminotransferase: KEF85_09890.
CO2 <=> Formylmethanofuran. Formylmethanofuran + 2 Oxidized ferredoxin + H2O <=> Methanofuran + 2 Reduced ferredoxin + CO2 + 2 H+ (R03015, EC 1.2.7.12). Catalysed by formylmethanofuran dehydrogenase subunit A: KEF85_01270; formylmethanofuran dehydrogenase subunit C: KEF85_01260.
Formylmethanofuran <=> 5-Formyl-5,6,7,8-tetrahydromethanopterin. Formylmethanofuran + 5,6,7,8-Tetrahydromethanopterin <=> Methanofuran + 5-Formyl-5,6,7,8-tetrahydromethanopterin (R03390, EC 2.3.1.101). Catalysed by formylmethanofuran--tetrahydromethanopterin N-formyltransferase: fhcD (KEF85_01265).
5-Formyl-5,6,7,8-tetrahydromethanopterin <=> 5,10-Methenyltetrahydromethanopterin. 5,10-Methenyltetrahydromethanopterin + H2O <=> 5-Formyl-5,6,7,8-tetrahydromethanopterin + H+ (R03464, EC 3.5.4.27). Catalysed by methenyltetrahydromethanopterin cyclohydrolase: KEF85_11475.
Anthraniloyl-CoA <=> 2-Methylquinolin-4-ol. Anthraniloyl-CoA + 2 Malonyl-CoA <=> 2-Methylquinolin-4-ol + 3 CO2 + 3 CoA (R12049, EC 2.3.1.-). Catalysed by acyl carrier protein: acpP (KEF85_03090).
Indoleglycerol phosphate <=> Indole. Indoleglycerol phosphate <=> Indole + D-Glyceraldehyde 3-phosphate (R02340, EC 4.2.1.20). Catalysed by tryptophan synthase alpha chain: trpA; tryptophan synthase beta chain: trpB.
Nitrogen <=> Ammonia. 16 ATP + Nitrogen + 8 Reduced ferredoxin + 8 H+ + 16 H2O <=> 16 Orthophosphate + 16 ADP + 8 Oxidized ferredoxin + 2 Ammonia + Hydrogen (R05185, EC 1.18.6.1). Catalysed by nitrogenase molybdenum-iron protein alpha chain: nifD (KEF85_00380); nitrogenase iron protein NifH: nifH (KEF85_00385); nitrogenase molybdenum-iron protein beta chain: nifK (KEF85_00375).
Ammonia <=> Hydroxylamine. Ammonia + Oxygen + Ubiquinol <=> Hydroxylamine + H2O + Ubiquinone (R00148, EC 1.14.99.39). Catalysed by methane/ammonia monooxygenase subunit B: KEF85_05600, KEF85_15095; methane/ammonia monooxygenase subunit C: KEF85_05605, KEF85_15105.
Acetate <=> Acetyl-CoA. ATP + Acetate + CoA <=> AMP + Diphosphate + Acetyl-CoA (R00235, EC 6.2.1.1). Catalysed by acetyl-CoA synthetase: acs (KEF85_11330).
Thiamin monophosphate <=> Thiamine. Thiamin monophosphate + H2O <=> Thiamine + Orthophosphate (R02135, EC 3.1.3.100). Catalysed by ribosome biogenesis GTPase / thiamine phosphate phosphatase: rsgA (KEF85_12365).
L-Threonine <=> 2-Oxobutanoate. L-Threonine <=> 2-Oxobutanoate + Ammonia (R00996, EC 4.3.1.19). Catalysed by threonine dehydratase: ilvA (KEF85_03540).
7,8-Dihydroneopterin 3'-triphosphate <=> 6-Pyruvoyltetrahydropterin. 7,8-Dihydroneopterin 3'-triphosphate <=> 6-Pyruvoyltetrahydropterin + Triphosphate (R04286, EC 4.2.3.12). Catalysed by 6-pyruvoyltetrahydropterin/6-carboxytetrahydropterin synthase: KEF85_06350.
Ammonia <=> L-Glutamine. ATP + L-Glutamate + Ammonia <=> ADP + Orthophosphate + L-Glutamine (R00253, EC 6.3.1.2). Catalysed by glutamine synthetase: KEF85_10655, glnA (KEF85_14035).
(2R)-3-Sulfolactate <=> 3-Sulfopyruvate. (2R)-3-Sulfolactate + NAD+ <=> 3-Sulfopyruvate + NADH + H+ (R07136, EC 1.1.1.37). Catalysed by malate dehydrogenase: KEF85_02445.
O-Phospho-L-homoserine <=> L-Threonine. O-Phospho-L-homoserine + H2O <=> L-Threonine + Orthophosphate (R01466, EC 4.2.3.1). Catalysed by threonine synthase: KEF85_05135.
L-Serine <=> Pyruvate. L-Serine <=> Pyruvate + Ammonia (R00220, EC 4.3.1.19). Catalysed by threonine dehydratase: ilvA.
8-Amino-7-(carboxyamino)nonanoate <=> Dethiobiotin. 8-Amino-7-(carboxyamino)nonanoate + ATP <=> Dethiobiotin + ADP + Orthophosphate (R12934, EC 6.3.3.3). Catalysed by dethiobiotin synthetase: bioD.
S-Adenosyl-L-homocysteine <=> L-Homocysteine. S-Adenosyl-L-homocysteine + H2O <=> Adenosine + L-Homocysteine (R00192, EC 3.13.2.1). Catalysed by adenosylhomocysteinase: KEF85_14045.
1D-myo-Inositol 3-phosphate <=> myo-Inositol. 1D-myo-Inositol 3-phosphate + H2O <=> myo-Inositol + Orthophosphate (R01187, EC 3.1.3.25). Catalysed by myo-inositol-1(or 4)-monophosphatase: KEF85_14005, KEF85_14530.
L-Arginine <=> Agmatine. L-Arginine <=> Agmatine + CO2 (R00566, EC 4.1.1.19). Catalysed by arginine decarboxylase: speA (KEF85_00950).
N-Acetylputrescine <=> N4-Acetylaminobutanal. N-Acetylputrescine + H2O + Oxygen <=> N4-Acetylaminobutanal + Ammonia + Hydrogen peroxide (R04025, EC 1.4.3.4). Catalysed by monoamine oxidase: KEF85_01740.
Dihydrolipoylprotein <=> Lipoylprotein. Dihydrolipoylprotein + NAD+ <=> Lipoylprotein + NADH + H+ (R03815, EC 1.8.1.4). Catalysed by dihydrolipoyl dehydrogenase: lpdA.
1-Acyl-sn-glycerol 3-phosphate <=> Phosphatidate. Phosphatidate + CoA <=> 1-Acyl-sn-glycerol 3-phosphate + Acyl-CoA (R02241, EC 2.3.1.51). Catalysed by 1-acyl-sn-glycerol-3-phosphate acyltransferase: KEF85_16305.
Prephenate <=> Phenylpyruvate. Prephenate <=> Phenylpyruvate + H2O + CO2 (R01373, EC 4.2.1.51). Catalysed by chorismate mutase / prephenate dehydratase: pheA.

This pathway is Metabolic pathways - Methylomonas paludis.
KEGG pathway mpad01100
